# Metabolic pathways - Lactococcus lactis subsp. cremoris UC509.9 (part 1 of 4)
KEGG pathway lli01100
Organism: Lactococcus lactis subsp. cremoris UC509.9 (Prokaryotes > Bacteria > Bacilli > Lactococcus)
Projected from a reference pathway through KEGG orthologs, so not all of it need apply to this organism.
Class: Pathway map

Fatty acid biosynthesis, elongation (module M00083, complete in this genome):
1) Acetyl-[acyl-carrier protein] + Malonyl-[acyl-carrier protein] <=> Acetoacetyl-[acp]. Acetyl-[acyl-carrier protein] + Malonyl-[acyl-carrier protein] <=> Acetoacetyl-[acp] + CO2 + Acyl-carrier protein (R04355, EC 2.3.1.179). Catalysed by 3-oxoacyl-[acyl-carrier-protein] synthase II: fabF (uc509_0788).
2) Acetoacetyl-[acp] <=> (3R)-3-Hydroxybutanoyl-[acyl-carrier protein]. (3R)-3-Hydroxybutanoyl-[acyl-carrier protein] + NADP+ <=> Acetoacetyl-[acp] + NADPH + H+ (R04533, EC 1.1.1.100). Catalysed by 3-oxoacyl-[acyl-carrier protein] reductase: fabG (uc509_0787), uc509_0807, fabG (uc509_1365).
3) (3R)-3-Hydroxybutanoyl-[acyl-carrier protein] <=> But-2-enoyl-[acyl-carrier protein]. (3R)-3-Hydroxybutanoyl-[acyl-carrier protein] <=> But-2-enoyl-[acyl-carrier protein] + H2O (R04428, EC 4.2.1.59). Catalysed by 3-hydroxyacyl-[acyl-carrier-protein] dehydratase: uc509_0573, fabZ (uc509_0790).
4) But-2-enoyl-[acyl-carrier protein] <=> Butyryl-[acp]. Butyryl-[acp] + NAD+ <=> But-2-enoyl-[acyl-carrier protein] + NADH + H+ (R04429, EC 1.3.1.9). Catalysed by enoyl-[acyl-carrier protein] reductase I: fabI (uc509_0574). Alternatively: Butyryl-[acp] + NADP+ <=> But-2-enoyl-[acyl-carrier protein] + NADPH + H+ (R04430, EC 1.3.1.10). Catalysed by enoyl-[acyl-carrier protein] reductase I: fabI.
5) Butyryl-[acp] + Malonyl-[acyl-carrier protein] <=> 3-Oxohexanoyl-[acp]. Butyryl-[acp] + Malonyl-[acyl-carrier protein] <=> 3-Oxohexanoyl-[acp] + CO2 + Acyl-carrier protein (R04952, EC 2.3.1.179). Catalysed by 3-oxoacyl-[acyl-carrier-protein] synthase II: fabF.
6) 3-Oxohexanoyl-[acp] <=> (3R)-3-Hydroxyhexanoyl-[acyl-carrier protein]. (3R)-3-Hydroxyhexanoyl-[acyl-carrier protein] + NADP+ <=> 3-Oxohexanoyl-[acp] + NADPH + H+ (R04953, EC 1.1.1.100). Catalysed by 3-oxoacyl-[acyl-carrier protein] reductase: fabG, uc509_0807.
7) (3R)-3-Hydroxyhexanoyl-[acyl-carrier protein] <=> trans-Hex-2-enoyl-[acp]. (3R)-3-Hydroxyhexanoyl-[acyl-carrier protein] <=> trans-Hex-2-enoyl-[acp] + H2O (R04954, EC 4.2.1.59). Catalysed by 3-hydroxyacyl-[acyl-carrier-protein] dehydratase: uc509_0573, fabZ.
8) trans-Hex-2-enoyl-[acp] <=> Hexanoyl-[acp]. Hexanoyl-[acp] + NAD+ <=> trans-Hex-2-enoyl-[acp] + NADH + H+ (R04955, EC 1.3.1.9). Catalysed by enoyl-[acyl-carrier protein] reductase I: fabI. Alternatively: Hexanoyl-[acp] + NADP+ <=> trans-Hex-2-enoyl-[acp] + NADPH + H+ (R04956, EC 1.3.1.10). Catalysed by enoyl-[acyl-carrier protein] reductase I: fabI.
9) Hexanoyl-[acp] + Malonyl-[acyl-carrier protein] <=> 3-Oxooctanoyl-[acp]. Hexanoyl-[acp] + Malonyl-[acyl-carrier protein] <=> 3-Oxooctanoyl-[acp] + CO2 + Acyl-carrier protein (R04957, EC 2.3.1.179). Catalysed by 3-oxoacyl-[acyl-carrier-protein] synthase II: fabF.
10) 3-Oxooctanoyl-[acp] <=> (3R)-3-Hydroxyoctanoyl-[acyl-carrier protein]. (3R)-3-Hydroxyoctanoyl-[acyl-carrier protein] + NADP+ <=> 3-Oxooctanoyl-[acp] + NADPH + H+ (R04536, EC 1.1.1.100). Catalysed by 3-oxoacyl-[acyl-carrier protein] reductase: fabG, uc509_0807.
11) (3R)-3-Hydroxyoctanoyl-[acyl-carrier protein] <=> trans-Oct-2-enoyl-[acp]. (3R)-3-Hydroxyoctanoyl-[acyl-carrier protein] <=> trans-Oct-2-enoyl-[acp] + H2O (R04537, EC 4.2.1.59). Catalysed by 3-hydroxyacyl-[acyl-carrier-protein] dehydratase: uc509_0573, fabZ.
12) trans-Oct-2-enoyl-[acp] <=> Octanoyl-[acp]. Octanoyl-[acp] + NAD+ <=> trans-Oct-2-enoyl-[acp] + NADH + H+ (R04958, EC 1.3.1.9). Catalysed by enoyl-[acyl-carrier protein] reductase I: fabI. Alternatively: Octanoyl-[acp] + NADP+ <=> trans-Oct-2-enoyl-[acp] + NADPH + H+ (R04959, EC 1.3.1.10). Catalysed by enoyl-[acyl-carrier protein] reductase I: fabI.
13) Octanoyl-[acp] + Malonyl-[acyl-carrier protein] <=> 3-Oxodecanoyl-[acp]. Octanoyl-[acp] + Malonyl-[acyl-carrier protein] <=> 3-Oxodecanoyl-[acp] + CO2 + Acyl-carrier protein (R04960, EC 2.3.1.179). Catalysed by 3-oxoacyl-[acyl-carrier-protein] synthase II: fabF.
14) 3-Oxodecanoyl-[acp] <=> (3R)-3-Hydroxydecanoyl-[acyl-carrier protein]. (3R)-3-Hydroxydecanoyl-[acyl-carrier protein] + NADP+ <=> 3-Oxodecanoyl-[acp] + NADPH (R04534, EC 1.1.1.100). Catalysed by 3-oxoacyl-[acyl-carrier protein] reductase: fabG, uc509_0807.
15) (3R)-3-Hydroxydecanoyl-[acyl-carrier protein] <=> trans-Dec-2-enoyl-[acp]. (3R)-3-Hydroxydecanoyl-[acyl-carrier protein] <=> trans-Dec-2-enoyl-[acp] + H2O (R04535, EC 4.2.1.59). Catalysed by 3-hydroxyacyl-[acyl-carrier-protein] dehydratase: uc509_0573, fabZ.
16) trans-Dec-2-enoyl-[acp] <=> Decanoyl-[acp]. Decanoyl-[acp] + NAD+ <=> trans-Dec-2-enoyl-[acp] + NADH + H+ (R04961, EC 1.3.1.9). Catalysed by enoyl-[acyl-carrier protein] reductase I: fabI. Alternatively: Decanoyl-[acp] + NADP+ <=> trans-Dec-2-enoyl-[acp] + NADPH + H+ (R04962, EC 1.3.1.10). Catalysed by enoyl-[acyl-carrier protein] reductase I: fabI.
17) Decanoyl-[acp] + Malonyl-[acyl-carrier protein] <=> 3-Oxododecanoyl-[acp]. Decanoyl-[acp] + Malonyl-[acyl-carrier protein] <=> 3-Oxododecanoyl-[acp] + CO2 + Acyl-carrier protein (R04963, EC 2.3.1.179). Catalysed by 3-oxoacyl-[acyl-carrier-protein] synthase II: fabF.
18) 3-Oxododecanoyl-[acp] <=> (3R)-3-Hydroxydodecanoyl-[acyl-carrier protein]. (3R)-3-Hydroxydodecanoyl-[acyl-carrier protein] + NADP+ <=> 3-Oxododecanoyl-[acp] + NADPH + H+ (R04964, EC 1.1.1.100). Catalysed by 3-oxoacyl-[acyl-carrier protein] reductase: fabG, uc509_0807.
19) (3R)-3-Hydroxydodecanoyl-[acyl-carrier protein] <=> trans-Dodec-2-enoyl-[acp]. (3R)-3-Hydroxydodecanoyl-[acyl-carrier protein] <=> trans-Dodec-2-enoyl-[acp] + H2O (R04965, EC 4.2.1.59). Catalysed by 3-hydroxyacyl-[acyl-carrier-protein] dehydratase: uc509_0573, fabZ.
20) trans-Dodec-2-enoyl-[acp] <=> Dodecanoyl-[acyl-carrier protein]. Dodecanoyl-[acyl-carrier protein] + NAD+ <=> trans-Dodec-2-enoyl-[acp] + NADH + H+ (R04724, EC 1.3.1.9). Catalysed by enoyl-[acyl-carrier protein] reductase I: fabI. Alternatively: Dodecanoyl-[acyl-carrier protein] + NADP+ <=> trans-Dodec-2-enoyl-[acp] + NADPH + H+ (R04725, EC 1.3.1.10). Catalysed by enoyl-[acyl-carrier protein] reductase I: fabI.
21) Dodecanoyl-[acyl-carrier protein] + Malonyl-[acyl-carrier protein] <=> 3-Oxotetradecanoyl-[acp]. Dodecanoyl-[acyl-carrier protein] + Malonyl-[acyl-carrier protein] <=> 3-Oxotetradecanoyl-[acp] + CO2 + Acyl-carrier protein (R04726, EC 2.3.1.179). Catalysed by 3-oxoacyl-[acyl-carrier-protein] synthase II: fabF.
22) 3-Oxotetradecanoyl-[acp] <=> (3R)-3-Hydroxytetradecanoyl-[acyl-carrier protein]. (3R)-3-Hydroxytetradecanoyl-[acyl-carrier protein] + NADP+ <=> 3-Oxotetradecanoyl-[acp] + NADPH + H+ (R04566, EC 1.1.1.100). Catalysed by 3-oxoacyl-[acyl-carrier protein] reductase: fabG, uc509_0807.
23) (3R)-3-Hydroxytetradecanoyl-[acyl-carrier protein] <=> trans-Tetradec-2-enoyl-[acp]. (3R)-3-Hydroxytetradecanoyl-[acyl-carrier protein] <=> trans-Tetradec-2-enoyl-[acp] + H2O (R04568, EC 4.2.1.59). Catalysed by 3-hydroxyacyl-[acyl-carrier-protein] dehydratase: uc509_0573, fabZ.
24) trans-Tetradec-2-enoyl-[acp] <=> Tetradecanoyl-[acp]. Tetradecanoyl-[acp] + NAD+ <=> trans-Tetradec-2-enoyl-[acp] + NADH + H+ (R04966, EC 1.3.1.9). Catalysed by enoyl-[acyl-carrier protein] reductase I: fabI. Alternatively: Tetradecanoyl-[acp] + NADP+ <=> trans-Tetradec-2-enoyl-[acp] + NADPH + H+ (R04967, EC 1.3.1.10). Catalysed by enoyl-[acyl-carrier protein] reductase I: fabI.
25) Tetradecanoyl-[acp] + Malonyl-[acyl-carrier protein] <=> 3-Oxohexadecanoyl-[acp]. Tetradecanoyl-[acp] + Malonyl-[acyl-carrier protein] <=> 3-Oxohexadecanoyl-[acp] + CO2 + Acyl-carrier protein (R04968, EC 2.3.1.179). Catalysed by 3-oxoacyl-[acyl-carrier-protein] synthase II: fabF.
26) 3-Oxohexadecanoyl-[acp] <=> (3R)-3-Hydroxypalmitoyl-[acyl-carrier protein]. (3R)-3-Hydroxypalmitoyl-[acyl-carrier protein] + NADP+ <=> 3-Oxohexadecanoyl-[acp] + NADPH + H+ (R04543, EC 1.1.1.100). Catalysed by 3-oxoacyl-[acyl-carrier protein] reductase: fabG, uc509_0807.
27) (3R)-3-Hydroxypalmitoyl-[acyl-carrier protein] <=> trans-Hexadec-2-enoyl-[acp]. (3R)-3-Hydroxypalmitoyl-[acyl-carrier protein] <=> trans-Hexadec-2-enoyl-[acp] + H2O (R04544, EC 4.2.1.59). Catalysed by 3-hydroxyacyl-[acyl-carrier-protein] dehydratase: uc509_0573, fabZ.
28) trans-Hexadec-2-enoyl-[acp] <=> Hexadecanoyl-[acp]. Hexadecanoyl-[acp] + NAD+ <=> trans-Hexadec-2-enoyl-[acp] + NADH + H+ (R04969, EC 1.3.1.9). Catalysed by enoyl-[acyl-carrier protein] reductase I: fabI. Alternatively: Hexadecanoyl-[acp] + NADP+ <=> trans-Hexadec-2-enoyl-[acp] + NADPH + H+ (R04970, EC 1.3.1.10). Catalysed by enoyl-[acyl-carrier protein] reductase I: fabI.

Tetrahydrofolate biosynthesis, GTP => THF (module M00126, complete in this genome):
1) GTP <=> Formamidopyrimidine nucleoside triphosphate. GTP + H2O <=> Formamidopyrimidine nucleoside triphosphate (R00428, EC 3.5.4.16). Catalysed by GTP cyclohydrolase IA: folE (uc509_1170).
2) Formamidopyrimidine nucleoside triphosphate <=> 2,5-Diaminopyrimidine nucleoside triphosphate. Formamidopyrimidine nucleoside triphosphate + H2O <=> 2,5-Diaminopyrimidine nucleoside triphosphate + Formate (R05046, EC 3.5.4.16). Catalysed by GTP cyclohydrolase IA: folE.
3) 2,5-Diaminopyrimidine nucleoside triphosphate <=> 2,5-Diamino-6-(5'-triphosphoryl-3',4'-trihydroxy-2'-oxopentyl)-amino-4-oxopyrimidine (R05048, EC 3.5.4.16). Catalysed by GTP cyclohydrolase IA: folE.
4) 2,5-Diamino-6-(5'-triphosphoryl-3',4'-trihydroxy-2'-oxopentyl)-amino-4-oxopyrimidine <=> 7,8-Dihydroneopterin 3'-triphosphate. 7,8-Dihydroneopterin 3'-triphosphate + H2O <=> 2,5-Diamino-6-(5'-triphosphoryl-3',4'-trihydroxy-2'-oxopentyl)-amino-4-oxopyrimidine (R04639, EC 3.5.4.16). Catalysed by GTP cyclohydrolase IA: folE.
5) 7,8-Dihydroneopterin 3'-triphosphate <=> Dihydroneopterin phosphate. 7,8-Dihydroneopterin 3'-triphosphate + H2O <=> Dihydroneopterin phosphate + Diphosphate (R04638, EC 3.6.1.67). Catalysed by dihydroneopterin triphosphate pyrophosphohydrolase: uc509_1172.
6) Dihydroneopterin phosphate <=> 7,8-Dihydroneopterin. Reaction R04621. No gene is listed for this step.
7) 7,8-Dihydroneopterin <=> 6-(Hydroxymethyl)-7,8-dihydropterin. 7,8-Dihydroneopterin <=> Glycolaldehyde + 6-(Hydroxymethyl)-7,8-dihydropterin (R03504, EC 4.1.2.25). Catalysed by 7,8-dihydroneopterin aldolase/epimerase/oxygenase: folB (uc509_1169).
8) 6-(Hydroxymethyl)-7,8-dihydropterin <=> 6-Hydroxymethyl-7,8-dihydropterin diphosphate. ATP + 6-(Hydroxymethyl)-7,8-dihydropterin <=> AMP + 6-Hydroxymethyl-7,8-dihydropterin diphosphate (R03503, EC 2.7.6.3). Catalysed by 2-amino-4-hydroxy-6-hydroxymethyldihydropteridine diphosphokinase: folE.
9) From the product of step 7: 6-(Hydroxymethyl)-7,8-dihydropterin <=> Dihydropteroate. 6-(Hydroxymethyl)-7,8-dihydropterin + 4-Aminobenzoate <=> Dihydropteroate + H2O (R03066, EC 2.5.1.15). Catalysed by dihydropteroate synthase: folP (uc509_1171).
10) From the product of step 8: 6-Hydroxymethyl-7,8-dihydropterin diphosphate <=> Dihydropteroate. 6-Hydroxymethyl-7,8-dihydropterin diphosphate + 4-Aminobenzoate <=> Diphosphate + Dihydropteroate (R03067, EC 2.5.1.15). Catalysed by dihydropteroate synthase: folP.
11) Dihydropteroate <=> Dihydrofolate. ATP + Dihydropteroate + L-Glutamate <=> ADP + Orthophosphate + Dihydrofolate (R02237, EC 6.3.2.12, 6.3.2.17). Catalysed by dihydrofolate synthase / folylpolyglutamate synthase: folC (uc509_1173).
12) Dihydrofolate <=> Tetrahydrofolate. Tetrahydrofolate + NAD+ <=> Dihydrofolate + NADH + H+ (R00936, EC 1.5.1.3). Catalysed by dihydrofolate reductase: dfrA (uc509_1165). Alternatively: Tetrahydrofolate + NADP+ <=> Dihydrofolate + NADPH + H+ (R00939, EC 1.5.1.3). Catalysed by dihydrofolate reductase: dfrA.

De novo purine biosynthesis, PRPP + glutamine => IMP (module M00048, complete in this genome):
1) 5-Phospho-alpha-D-ribose 1-diphosphate + L-Glutamine <=> 5-Phosphoribosylamine. 5-Phosphoribosylamine + Diphosphate + L-Glutamate <=> L-Glutamine + 5-Phospho-alpha-D-ribose 1-diphosphate + H2O (R01072, EC 2.4.2.14). Catalysed by amidophosphoribosyltransferase: purF (uc509_1480).
2) 5-Phosphoribosylamine <=> 5'-Phosphoribosylglycinamide. ATP + 5-Phosphoribosylamine + Glycine <=> ADP + Orthophosphate + 5'-Phosphoribosylglycinamide (R04144, EC 6.3.4.13). Catalysed by phosphoribosylamine---glycine ligase: purD (uc509_1461).
3) 5'-Phosphoribosylglycinamide <=> 5'-Phosphoribosyl-N-formylglycinamide. 10-Formyltetrahydrofolate + 5'-Phosphoribosylglycinamide <=> Tetrahydrofolate + 5'-Phosphoribosyl-N-formylglycinamide (R04325, EC 2.1.2.2). Catalysed by phosphoribosylglycinamide formyltransferase 1: purN (uc509_1471).
4) 5'-Phosphoribosyl-N-formylglycinamide <=> 2-(Formamido)-N1-(5'-phosphoribosyl)acetamidine. ATP + 5'-Phosphoribosyl-N-formylglycinamide + L-Glutamine + H2O <=> ADP + Orthophosphate + 2-(Formamido)-N1-(5'-phosphoribosyl)acetamidine + L-Glutamate (R04463, EC 6.3.5.3). Catalysed by phosphoribosylformylglycinamidine synthase subunit PurS: purS (uc509_1483); phosphoribosylformylglycinamidine synthase subunit PurQ / glutaminase: purQ (uc509_1482); phosphoribosylformylglycinamidine synthase subunit PurL: purL (uc509_1481).
5) 2-(Formamido)-N1-(5'-phosphoribosyl)acetamidine <=> Aminoimidazole ribotide. ATP + 2-(Formamido)-N1-(5'-phosphoribosyl)acetamidine <=> ADP + Orthophosphate + Aminoimidazole ribotide (R04208, EC 6.3.3.1). Catalysed by phosphoribosylformylglycinamidine cyclo-ligase: purM (uc509_1472).
6) Aminoimidazole ribotide <=> 5-Carboxyamino-1-(5-phospho-D-ribosyl)imidazole. ATP + Aminoimidazole ribotide + HCO3- <=> ADP + Orthophosphate + 5-Carboxyamino-1-(5-phospho-D-ribosyl)imidazole (R07404, EC 6.3.4.18). Catalysed by 5-(carboxyamino)imidazole ribonucleotide synthase: purK (uc509_1458).
7) 5-Carboxyamino-1-(5-phospho-D-ribosyl)imidazole <=> 1-(5-Phospho-D-ribosyl)-5-amino-4-imidazolecarboxylate (R07405, EC 5.4.99.18). Catalysed by 5-(carboxyamino)imidazole ribonucleotide mutase: purE (uc509_1459).
8) 1-(5-Phospho-D-ribosyl)-5-amino-4-imidazolecarboxylate <=> 1-(5'-Phosphoribosyl)-5-amino-4-(N-succinocarboxamide)-imidazole. ATP + 1-(5-Phospho-D-ribosyl)-5-amino-4-imidazolecarboxylate + L-Aspartate <=> ADP + Orthophosphate + 1-(5'-Phosphoribosyl)-5-amino-4-(N-succinocarboxamide)-imidazole (R04591, EC 6.3.2.6). Catalysed by phosphoribosylaminoimidazole-succinocarboxamide synthase: purC (uc509_1484).
9) 1-(5'-Phosphoribosyl)-5-amino-4-(N-succinocarboxamide)-imidazole <=> 1-(5'-Phosphoribosyl)-5-amino-4-imidazolecarboxamide. 1-(5'-Phosphoribosyl)-5-amino-4-(N-succinocarboxamide)-imidazole <=> Fumarate + 1-(5'-Phosphoribosyl)-5-amino-4-imidazolecarboxamide (R04559, EC 4.3.2.2). Catalysed by adenylosuccinate lyase: purB (uc509_1592).
10) 1-(5'-Phosphoribosyl)-5-amino-4-imidazolecarboxamide <=> 1-(5'-Phosphoribosyl)-5-formamido-4-imidazolecarboxamide. 10-Formyltetrahydrofolate + 1-(5'-Phosphoribosyl)-5-amino-4-imidazolecarboxamide <=> Tetrahydrofolate + 1-(5'-Phosphoribosyl)-5-formamido-4-imidazolecarboxamide (R04560, EC 2.1.2.3). Catalysed by phosphoribosylaminoimidazolecarboxamide formyltransferase / IMP cyclohydrolase: purH (uc509_1465).
11) 1-(5'-Phosphoribosyl)-5-formamido-4-imidazolecarboxamide <=> IMP. IMP + H2O <=> 1-(5'-Phosphoribosyl)-5-formamido-4-imidazolecarboxamide (R01127, EC 3.5.4.10). Catalysed by phosphoribosylaminoimidazolecarboxamide formyltransferase / IMP cyclohydrolase: purH.

Glycolysis (Embden-Meyerhof pathway), glucose => pyruvate (module M00001, complete in this genome):
1) alpha-D-Glucose <=> alpha-D-Glucose 6-phosphate. ATP + alpha-D-Glucose <=> ADP + alpha-D-Glucose 6-phosphate (R01786, EC 2.7.1.2). Catalysed by glucokinase: glk (uc509_1996).
2) alpha-D-Glucose 6-phosphate <=> D-Fructose 6-phosphate (R13199, EC 5.3.1.9). Catalysed by glucose-6-phosphate isomerase: pgi (uc509_2145).
3) D-Fructose 6-phosphate <=> D-Fructose 1,6-bisphosphate. ATP + D-Fructose 6-phosphate <=> ADP + D-Fructose 1,6-bisphosphate (R00756, EC 2.7.1.11). Catalysed by 6-phosphofructokinase 1: pfk (uc509_1348).
4) D-Fructose 1,6-bisphosphate <=> Glycerone phosphate + D-Glyceraldehyde 3-phosphate (R01068, EC 4.1.2.13). Catalysed by fructose-bisphosphate aldolase, class II: fbaA (uc509_1883).
5) Glycerone phosphate <=> D-Glyceraldehyde 3-phosphate. D-Glyceraldehyde 3-phosphate <=> Glycerone phosphate (R01015, EC 5.3.1.1). Catalysed by triosephosphate isomerase (TIM): tpiA (uc509_1144).
6) D-Glyceraldehyde 3-phosphate <=> 3-Phospho-D-glyceroyl phosphate. D-Glyceraldehyde 3-phosphate + Orthophosphate + NAD+ <=> 3-Phospho-D-glyceroyl phosphate + NADH + H+ (R01061, EC 1.2.1.12). Catalysed by glyceraldehyde 3-phosphate dehydrogenase (phosphorylating): gapA (uc509_2221).
7) 3-Phospho-D-glyceroyl phosphate <=> 3-Phospho-D-glycerate. ATP + 3-Phospho-D-glycerate <=> ADP + 3-Phospho-D-glyceroyl phosphate (R01512, EC 2.7.2.3). Catalysed by phosphoglycerate kinase: pgk (uc509_0247).
8) 3-Phospho-D-glycerate <=> 2-Phospho-D-glycerate. 2-Phospho-D-glycerate <=> 3-Phospho-D-glycerate (R01518, EC 5.4.2.11). Catalysed by 2,3-bisphosphoglycerate-dependent phosphoglycerate mutase: gpmA (uc509_0353), uc509_1659.
9) 2-Phospho-D-glycerate <=> Phosphoenolpyruvate. 2-Phospho-D-glycerate <=> Phosphoenolpyruvate + H2O (R00658, EC 4.2.1.11). Catalysed by enolase 1/2/3: eno (uc509_0278), eno (uc509_0652).
10) Phosphoenolpyruvate <=> Pyruvate. ATP + Pyruvate <=> ADP + Phosphoenolpyruvate (R00200, EC 2.7.1.40). Catalysed by pyruvate kinase: pyk (uc509_1347).

Riboflavin biosynthesis, plants and bacteria, GTP => riboflavin/FMN/FAD (module M00125, complete in this genome):
1) GTP <=> 2,5-Diamino-6-(5-phospho-D-ribosylamino)pyrimidin-4(3H)-one. GTP + 4 H2O <=> Formate + 2,5-Diamino-6-(5-phospho-D-ribosylamino)pyrimidin-4(3H)-one + 2 Orthophosphate (R00425, EC 3.5.4.25). Catalysed by 3,4-dihydroxy 2-butanone 4-phosphate synthase / GTP cyclohydrolase II: ribA (uc509_1043).
2) 2,5-Diamino-6-(5-phospho-D-ribosylamino)pyrimidin-4(3H)-one <=> 5-Amino-6-(5'-phosphoribosylamino)uracil. 2,5-Diamino-6-(5-phospho-D-ribosylamino)pyrimidin-4(3H)-one + H2O <=> 5-Amino-6-(5'-phosphoribosylamino)uracil + Ammonia (R03459, EC 3.5.4.26). Catalysed by diaminohydroxyphosphoribosylaminopyrimidine deaminase / 5-amino-6-(5-phosphoribosylamino)uracil reductase: ribD (uc509_1041).
3) 5-Amino-6-(5'-phosphoribosylamino)uracil <=> 5-Amino-6-(5'-phospho-D-ribitylamino)uracil. 5-Amino-6-(5'-phospho-D-ribitylamino)uracil + NADP+ <=> 5-Amino-6-(5'-phosphoribosylamino)uracil + NADPH + H+ (R03458, EC 1.1.1.193). Catalysed by diaminohydroxyphosphoribosylaminopyrimidine deaminase / 5-amino-6-(5-phosphoribosylamino)uracil reductase: ribD.
4) 5-Amino-6-(5'-phospho-D-ribitylamino)uracil <=> 5-Amino-6-(1-D-ribitylamino)uracil. 5-Amino-6-(5'-phospho-D-ribitylamino)uracil + H2O <=> 5-Amino-6-(1-D-ribitylamino)uracil + Orthophosphate (R07280, EC 3.1.3.104). Catalysed by 5-amino-6-(5-phospho-D-ribitylamino)uracil phosphatase: uc509_1679.
5) New starting compound: D-Ribulose 5-phosphate <=> L-3,4-Dihydroxybutan-2-one 4-phosphate. D-Ribulose 5-phosphate <=> L-3,4-Dihydroxybutan-2-one 4-phosphate + Formate (R07281, EC 4.1.99.12). Catalysed by 3,4-dihydroxy 2-butanone 4-phosphate synthase / GTP cyclohydrolase II: ribA.
6) 5-Amino-6-(1-D-ribitylamino)uracil + L-3,4-Dihydroxybutan-2-one 4-phosphate <=> 6,7-Dimethyl-8-(D-ribityl)lumazine. 5-Amino-6-(1-D-ribitylamino)uracil + L-3,4-Dihydroxybutan-2-one 4-phosphate <=> 6,7-Dimethyl-8-(D-ribityl)lumazine + 2 H2O + Orthophosphate (R04457, EC 2.5.1.78). Catalysed by 6,7-dimethyl-8-ribityllumazine synthase: ribH (uc509_1044).
7) 6,7-Dimethyl-8-(D-ribityl)lumazine <=> Riboflavin. 2 6,7-Dimethyl-8-(D-ribityl)lumazine <=> Riboflavin + 5-Amino-6-(1-D-ribitylamino)uracil (R00066, EC 2.5.1.9). Catalysed by riboflavin synthase: ribB (uc509_1042).
8) Riboflavin <=> FMN. ATP + Riboflavin <=> ADP + FMN (R00549, EC 2.7.1.26). Catalysed by riboflavin kinase / FMN adenylyltransferase: ribC (uc509_1138).
9) FMN <=> FAD. ATP + FMN <=> Diphosphate + FAD (R00161, EC 2.7.7.2). Catalysed by riboflavin kinase / FMN adenylyltransferase: ribC.

Menaquinone biosynthesis, chorismate (+ polyprenyl-PP) => menaquinol (module M00116, complete in this genome):
1) Chorismate <=> Isochorismate (R01717, EC 5.4.4.2). Catalysed by menaquinone-specific isochorismate synthase: menF (uc509_0738).
2) Isochorismate <=> 2-Succinyl-5-enolpyruvyl-6-hydroxy-3-cyclohexene-1-carboxylate. Isochorismate + 2-Oxoglutarate <=> 2-Succinyl-5-enolpyruvyl-6-hydroxy-3-cyclohexene-1-carboxylate + CO2 (R08165, EC 2.2.1.9). Catalysed by 2-succinyl-5-enolpyruvyl-6-hydroxy-3-cyclohexene-1-carboxylate synthase: menD (uc509_0737).
3) 2-Succinyl-5-enolpyruvyl-6-hydroxy-3-cyclohexene-1-carboxylate <=> (1R,6R)-6-Hydroxy-2-succinylcyclohexa-2,4-diene-1-carboxylate. 2-Succinyl-5-enolpyruvyl-6-hydroxy-3-cyclohexene-1-carboxylate <=> (1R,6R)-6-Hydroxy-2-succinylcyclohexa-2,4-diene-1-carboxylate + Pyruvate (R08166, EC 4.2.99.20). Catalysed by 2-succinyl-6-hydroxy-2,4-cyclohexadiene-1-carboxylate synthase: menX (uc509_0736).
4) (1R,6R)-6-Hydroxy-2-succinylcyclohexa-2,4-diene-1-carboxylate <=> 2-Succinylbenzoate. 2-Succinylbenzoate + H2O <=> (1R,6R)-6-Hydroxy-2-succinylcyclohexa-2,4-diene-1-carboxylate (R04031, EC 4.2.1.113). Catalysed by o-succinylbenzoate synthase: menC (uc509_0732).
5) 2-Succinylbenzoate <=> 2-Succinylbenzoyl-CoA. ATP + 2-Succinylbenzoate + CoA <=> AMP + Diphosphate + 2-Succinylbenzoyl-CoA (R04030, EC 6.2.1.26). Catalysed by o-succinylbenzoate---CoA ligase: menE (uc509_0733).
6) 2-Succinylbenzoyl-CoA <=> 1,4-Dihydroxy-2-naphthoyl-CoA. 2-Succinylbenzoyl-CoA <=> 1,4-Dihydroxy-2-naphthoyl-CoA + H2O (R07263, EC 4.1.3.36). Catalysed by naphthoate synthase: menB (uc509_0735).
7) 1,4-Dihydroxy-2-naphthoyl-CoA <=> 1,4-Dihydroxy-2-naphthoate. 1,4-Dihydroxy-2-naphthoyl-CoA + H2O <=> 1,4-Dihydroxy-2-naphthoate + CoA (R07262, EC 3.1.2.28). Catalysed by 1,4-dihydroxy-2-naphthoyl-CoA hydrolase: uc509_0730.
8) 1,4-Dihydroxy-2-naphthoate + all-trans-Polyprenyl diphosphate <=> Demethylmenaquinol. all-trans-Polyprenyl diphosphate + 1,4-Dihydroxy-2-naphthoate <=> Demethylmenaquinol + Diphosphate + CO2 (R10757, EC 2.5.1.74). Catalysed by 1,4-dihydroxy-2-naphthoate polyprenyltransferase: menA (uc509_0179).
9) Demethylmenaquinol <=> Menaquinol. Demethylmenaquinol + S-Adenosyl-L-methionine <=> Menaquinol + S-Adenosyl-L-homocysteine (R09736, EC 2.1.1.163). Catalysed by demethylmenaquinone methyltransferase / 2-methoxy-6-polyprenyl-1,4-benzoquinol methylase: ubiE (uc509_1621).

Methionine biosynthesis, aspartate => homoserine => methionine (module M00017, complete in this genome):
1) L-Aspartate <=> 4-Phospho-L-aspartate. ATP + L-Aspartate <=> ADP + 4-Phospho-L-aspartate (R00480, EC 2.7.2.4). Catalysed by aspartate kinase: thrA (uc509_0747).
2) 4-Phospho-L-aspartate <=> L-Aspartate 4-semialdehyde. L-Aspartate 4-semialdehyde + Orthophosphate + NADP+ <=> 4-Phospho-L-aspartate + NADPH + H+ (R02291, EC 1.2.1.11). Catalysed by aspartate-semialdehyde dehydrogenase: asd (uc509_1568).
3) L-Aspartate 4-semialdehyde <=> L-Homoserine. L-Homoserine + NAD+ <=> L-Aspartate 4-semialdehyde + NADH + H+ (R01773, EC 1.1.1.3). Catalysed by homoserine dehydrogenase: hom (uc509_1175). Alternatively: L-Homoserine + NADP+ <=> L-Aspartate 4-semialdehyde + NADPH + H+ (R01775, EC 1.1.1.3). Catalysed by homoserine dehydrogenase: hom.
4) L-Homoserine <=> O-Succinyl-L-homoserine. Succinyl-CoA + L-Homoserine <=> CoA + O-Succinyl-L-homoserine (R01777, EC 2.3.1.46). Catalysed by homoserine O-succinyltransferase/O-acetyltransferase: metA (uc509_1895).
5) O-Succinyl-L-homoserine <=> L-Cystathionine. O-Succinyl-L-homoserine + L-Cysteine <=> L-Cystathionine + Succinate (R03260, EC 2.5.1.48). Catalysed by cystathionine gamma-synthase: metB1 (uc509_1894).
6) From the product of step 3: L-Homoserine <=> O-Phospho-L-homoserine. ATP + L-Homoserine <=> ADP + O-Phospho-L-homoserine (R01771, EC 2.7.1.39). Catalysed by homoserine kinase: thrB (uc509_1176).
7) O-Phospho-L-homoserine <=> L-Cystathionine. Reaction R13363. No gene is listed for this step.
8) L-Cystathionine <=> L-Homocysteine. L-Cystathionine + H2O <=> L-Homocysteine + Ammonia + Pyruvate (R01286, EC 4.4.1.13). Catalysed by cysteine-S-conjugate beta-lyase: metC (uc509_0794); cysteine-S-conjugate beta-lyase: uc509_1893.
9) L-Homocysteine <=> L-Methionine. 5-Methyltetrahydropteroyltri-L-glutamate + L-Homocysteine <=> Tetrahydropteroyltri-L-glutamate + L-Methionine (R04405, EC 2.1.1.14). Catalysed by 5-methyltetrahydropteroyltriglutamate--homocysteine methyltransferase: metE (uc509_1260).

UDP-MurNAc biosynthesis, Fru-6P => UDP-MurNAc (module M00995, complete in this genome):
1) D-Fructose 6-phosphate <=> D-Glucosamine 6-phosphate. L-Glutamine + D-Fructose 6-phosphate <=> L-Glutamate + D-Glucosamine 6-phosphate (R00768, EC 2.6.1.16). Catalysed by glutamine---fructose-6-phosphate transaminase (isomerizing): glmS (uc509_1058).
2) D-Glucosamine 6-phosphate <=> alpha-D-Glucosamine 1-phosphate. alpha-D-Glucosamine 1-phosphate <=> D-Glucosamine 6-phosphate (R02060, EC 5.4.2.10). Catalysed by phosphoglucosamine mutase: glmM (uc509_0459).
3) alpha-D-Glucosamine 1-phosphate <=> N-Acetyl-alpha-D-glucosamine 1-phosphate. Acetyl-CoA + alpha-D-Glucosamine 1-phosphate <=> CoA + N-Acetyl-alpha-D-glucosamine 1-phosphate (R05332, EC 2.3.1.157). Catalysed by bifunctional UDP-N-acetylglucosamine pyrophosphorylase / glucosamine-1-phosphate N-acetyltransferase: glmU (uc509_1845).
4) N-Acetyl-alpha-D-glucosamine 1-phosphate <=> UDP-N-acetyl-alpha-D-glucosamine. UTP + N-Acetyl-alpha-D-glucosamine 1-phosphate <=> Diphosphate + UDP-N-acetyl-alpha-D-glucosamine (R00416, EC 2.7.7.23). Catalysed by bifunctional UDP-N-acetylglucosamine pyrophosphorylase / glucosamine-1-phosphate N-acetyltransferase: glmU.
5) UDP-N-acetyl-alpha-D-glucosamine <=> UDP-N-acetyl-3-(1-carboxyvinyl)-D-glucosamine. Phosphoenolpyruvate + UDP-N-acetyl-alpha-D-glucosamine <=> UDP-N-acetyl-3-(1-carboxyvinyl)-D-glucosamine + Orthophosphate (R00660, EC 2.5.1.7). Catalysed by UDP-N-acetylglucosamine 1-carboxyvinyltransferase: murA1 (uc509_0322), murA1 (uc509_0548).
6) UDP-N-acetyl-3-(1-carboxyvinyl)-D-glucosamine <=> UDP-N-acetylmuramate. UDP-N-acetylmuramate + NAD+ <=> UDP-N-acetyl-3-(1-carboxyvinyl)-D-glucosamine + NADH + H+ (R03191, EC 1.3.1.98). Catalysed by UDP-N-acetylmuramate dehydrogenase: murB (uc509_1178). Alternatively: UDP-N-acetylmuramate + NADP+ <=> UDP-N-acetyl-3-(1-carboxyvinyl)-D-glucosamine + NADPH + H+ (R03192, EC 1.3.1.98). Catalysed by UDP-N-acetylmuramate dehydrogenase: murB.

Tryptophan biosynthesis, chorismate => tryptophan (module M00023, complete in this genome):
1) Chorismate <=> Anthranilate. Chorismate + Ammonia <=> Anthranilate + Pyruvate + H2O (R00985, EC 4.1.3.27). Catalysed by anthranilate synthase component I: trpE (uc509_1431); anthranilate synthase component II: trpG (uc509_1430). Alternatively: Chorismate + L-Glutamine <=> Anthranilate + Pyruvate + L-Glutamate (R00986, EC 4.1.3.27). Catalysed by anthranilate synthase component I: trpE; anthranilate synthase component II: trpG.
2) Anthranilate <=> N-(5-Phospho-D-ribosyl)anthranilate. N-(5-Phospho-D-ribosyl)anthranilate + Diphosphate <=> Anthranilate + 5-Phospho-alpha-D-ribose 1-diphosphate (R01073, EC 2.4.2.18). Catalysed by anthranilate phosphoribosyltransferase: trpD (uc509_1429).
3) N-(5-Phospho-D-ribosyl)anthranilate <=> 1-(2-Carboxyphenylamino)-1-deoxy-D-ribulose 5-phosphate (R03509, EC 5.3.1.24). Catalysed by phosphoribosylanthranilate isomerase: trpF (uc509_1425).
4) 1-(2-Carboxyphenylamino)-1-deoxy-D-ribulose 5-phosphate <=> Indoleglycerol phosphate. 1-(2-Carboxyphenylamino)-1-deoxy-D-ribulose 5-phosphate <=> Indoleglycerol phosphate + CO2 + H2O (R03508, EC 4.1.1.48). Catalysed by indole-3-glycerol phosphate synthase: trpC (uc509_1426).
5) Indoleglycerol phosphate <=> L-Tryptophan. L-Serine + Indoleglycerol phosphate <=> L-Tryptophan + D-Glyceraldehyde 3-phosphate + H2O (R02722, EC 4.2.1.20). Catalysed by tryptophan synthase alpha chain: trpA (uc509_1422); tryptophan synthase beta chain: trpB (uc509_1423).

Ornithine biosynthesis, glutamate => ornithine (module M00028, complete in this genome):
1) L-Glutamate <=> N-Acetyl-L-glutamate. Acetyl-CoA + L-Glutamate <=> CoA + N-Acetyl-L-glutamate (R00259, EC 2.3.1.1). Catalysed by glutamate N-acetyltransferase / amino-acid N-acetyltransferase: argJ (uc509_0817).
2) N-Acetyl-L-glutamate <=> N-Acetyl-L-glutamate 5-phosphate. ATP + N-Acetyl-L-glutamate <=> ADP + N-Acetyl-L-glutamate 5-phosphate (R02649, EC 2.7.2.8). Catalysed by acetylglutamate kinase: argB (uc509_0819).
3) N-Acetyl-L-glutamate 5-phosphate <=> N-Acetyl-L-glutamate 5-semialdehyde. N-Acetyl-L-glutamate 5-semialdehyde + Orthophosphate + NADP+ <=> N-Acetyl-L-glutamate 5-phosphate + NADPH + H+ (R03443, EC 1.2.1.38). Catalysed by N-acetyl-gamma-glutamyl-phosphate reductase: argC (uc509_0816).
4) N-Acetyl-L-glutamate 5-semialdehyde <=> N-Acetylornithine. N-Acetylornithine + 2-Oxoglutarate <=> N-Acetyl-L-glutamate 5-semialdehyde + L-Glutamate (R02283, EC 2.6.1.11). Catalysed by acetylornithine/N-succinyldiaminopimelate aminotransferase: argD (uc509_0818).
5) N-Acetylornithine <=> L-Ornithine. N-Acetylornithine + L-Glutamate <=> L-Ornithine + N-Acetyl-L-glutamate (R02282, EC 2.3.1.35). Catalysed by glutamate N-acetyltransferase / amino-acid N-acetyltransferase: argJ.

Pentose phosphate pathway, oxidative phase, glucose-6P => ribulose-5P (module M00006, complete in this genome):
1) beta-D-Glucose 6-phosphate <=> D-Glucono-1,5-lactone 6-phosphate. beta-D-Glucose 6-phosphate + NADP+ <=> D-Glucono-1,5-lactone 6-phosphate + NADPH + H+ (R02736, EC 1.1.1.363, 1.1.1.49). Catalysed by glucose-6-phosphate 1-dehydrogenase: uc509_2193. Alternatively: beta-D-Glucose 6-phosphate + NAD+ <=> D-Glucono-1,5-lactone 6-phosphate + NADH + H+ (R10907, EC 1.1.1.363). Catalysed by glucose-6-phosphate 1-dehydrogenase: uc509_2193.
2) D-Glucono-1,5-lactone 6-phosphate <=> 6-Phospho-D-gluconate. D-Glucono-1,5-lactone 6-phosphate + H2O <=> 6-Phospho-D-gluconate (R02035, EC 3.1.1.31). Catalysed by 6-phosphogluconolactonase: uc509_2131.
3) 6-Phospho-D-gluconate <=> D-Ribulose 5-phosphate. 6-Phospho-D-gluconate + NADP+ <=> D-Ribulose 5-phosphate + CO2 + NADPH + H+ (R01528, EC 1.1.1.44). Catalysed by 6-phosphogluconate dehydrogenase: gnd (uc509_0628), gntZ (uc509_2164). Alternatively: 6-Phospho-D-gluconate + NAD+ <=> D-Ribulose 5-phosphate + CO2 + NADH + H+ (R10221, EC 1.1.1.343). Catalysed by 6-phosphogluconate dehydrogenase: gnd, gntZ.

C1-unit interconversion, prokaryotes (module M00140, complete in this genome):
1) Tetrahydrofolate <=> 5,10-Methylenetetrahydrofolate. 5,10-Methylenetetrahydrofolate + Glycine + H2O <=> Tetrahydrofolate + L-Serine (R00945, EC 2.1.2.1). Catalysed by glycine hydroxymethyltransferase: glyA (uc509_0602).
2) 5,10-Methylenetetrahydrofolate <=> 5,10-Methenyltetrahydrofolate. 5,10-Methylenetetrahydrofolate + NADP+ <=> 5,10-Methenyltetrahydrofolate + NADPH (R01220, EC 1.5.1.5). Catalysed by methylenetetrahydrofolate dehydrogenase (NADP+) / methenyltetrahydrofolate cyclohydrolase: folD (uc509_0884).
3) 5,10-Methenyltetrahydrofolate <=> 10-Formyltetrahydrofolate. 5,10-Methenyltetrahydrofolate + H2O <=> 10-Formyltetrahydrofolate + H+ (R01655, EC 3.5.4.9). Catalysed by methylenetetrahydrofolate dehydrogenase (NADP+) / methenyltetrahydrofolate cyclohydrolase: folD.
4) 10-Formyltetrahydrofolate <=> Tetrahydrofolate. Tetrahydrofolate + Formate + ATP <=> ADP + Orthophosphate + 10-Formyltetrahydrofolate (R00943, EC 6.3.4.3). Catalysed by formate--tetrahydrofolate ligase: fhs (uc509_0971).

Coenzyme A biosynthesis, pantothenate => CoA (module M00120, complete in this genome):
1) Pantothenate <=> D-4'-Phosphopantothenate. ATP + Pantothenate <=> ADP + D-4'-Phosphopantothenate (R03018, EC 2.7.1.33). Catalysed by type I pantothenate kinase: coaA (uc509_1407).
2) D-4'-Phosphopantothenate <=> (R)-4'-Phosphopantothenoyl-L-cysteine. CTP + D-4'-Phosphopantothenate + L-Cysteine <=> CMP + Diphosphate + (R)-4'-Phosphopantothenoyl-L-cysteine (R04231, EC 6.3.2.5). Catalysed by phosphopantothenate---cysteine ligase (CTP): dfpB (uc509_0579).
3) (R)-4'-Phosphopantothenoyl-L-cysteine <=> Pantetheine 4'-phosphate. (R)-4'-Phosphopantothenoyl-L-cysteine <=> Pantetheine 4'-phosphate + CO2 (R03269, EC 4.1.1.36). Catalysed by phosphopantothenoylcysteine decarboxylase: dfpA (uc509_0578).
4) Pantetheine 4'-phosphate <=> Dephospho-CoA. ATP + Pantetheine 4'-phosphate <=> Diphosphate + Dephospho-CoA (R03035, EC 2.7.7.3). Catalysed by pantetheine-phosphate adenylyltransferase: coaD (uc509_2139).
5) Dephospho-CoA <=> CoA. ATP + Dephospho-CoA <=> ADP + CoA (R00130, EC 2.7.1.24). Catalysed by dephospho-CoA kinase: coaE (uc509_0659).

Galactose degradation, Leloir pathway, galactose => alpha-D-glucose-1P (module M00632, complete in this genome):
1) D-Galactose <=> alpha-D-Galactose (R10619, EC 5.1.3.3). Catalysed by aldose 1-epimerase: galM (uc509_1948).
2) alpha-D-Galactose <=> alpha-D-Galactose 1-phosphate. ATP + alpha-D-Galactose <=> ADP + alpha-D-Galactose 1-phosphate (R01092, EC 2.7.1.6). Catalysed by galactokinase: galK (uc509_1947).
3) alpha-D-Galactose 1-phosphate + UDP-glucose <=> UDP-alpha-D-galactose + D-Glucose 1-phosphate. UDP-glucose + alpha-D-Galactose 1-phosphate <=> D-Glucose 1-phosphate + UDP-alpha-D-galactose (R00955, EC 2.7.7.12). Catalysed by UDPglucose--hexose-1-phosphate uridylyltransferase: galT (uc509_1946).
4) UDP-alpha-D-galactose <=> UDP-glucose. UDP-glucose <=> UDP-alpha-D-galactose (R00291, EC 5.1.3.2). Catalysed by UDP-glucose 4-epimerase: uc509_1772, galE (uc509_1945).

Fatty acid biosynthesis, initiation (module M00082, complete in this genome):
1) Acetyl-CoA <=> Malonyl-CoA. ATP + Acetyl-CoA + HCO3- <=> ADP + Orthophosphate + Malonyl-CoA (R00742, EC 6.4.1.2). Catalysed by acetyl-CoA carboxylase, biotin carboxylase subunit: accC (uc509_0791); acetyl-CoA carboxylase carboxyl transferase subunit alpha: accA (uc509_0793); acetyl-CoA carboxylase carboxyl transferase subunit beta: accD (uc509_0792); acetyl-CoA carboxylase biotin carboxyl carrier protein: accB (uc509_0789).
2) Malonyl-CoA <=> Malonyl-[acyl-carrier protein]. Malonyl-CoA + Acyl-carrier protein <=> CoA + Malonyl-[acyl-carrier protein] (R01626, EC 2.3.1.39). Catalysed by [acyl-carrier-protein] S-malonyltransferase: fabD (uc509_0786).
3) From the substrate of step 1: Acetyl-CoA <=> Acetyl-[acyl-carrier protein]. Reaction R01624. No gene is listed for this step.
4) Acetyl-[acyl-carrier protein] + Malonyl-[acyl-carrier protein] <=> Acetoacetyl-[acp]. Reaction R04355 (fabF), as in step 1 of module M00083.
Alternative to steps 3-4: Acetyl-CoA + Malonyl-[acyl-carrier protein] <=> Acetoacetyl-[acp]. Acetyl-CoA + Malonyl-[acyl-carrier protein] <=> Acetoacetyl-[acp] + CoA + CO2 (R10707, EC 2.3.1.180). Catalysed by 3-oxoacyl-[acyl-carrier-protein] synthase III: fabH (uc509_0784).

Pyruvate oxidation, pyruvate => acetyl-CoA (module M00307, complete in this genome):
1) Pyruvate + Thiamin diphosphate => 2-(alpha-Hydroxyethyl)thiamine diphosphate. Pyruvate + Thiamin diphosphate <=> 2-(alpha-Hydroxyethyl)thiamine diphosphate + CO2 (R00014, EC 1.2.4.1, 2.2.1.6). Catalysed by pyruvate dehydrogenase E1 component subunit alpha: pdhA (uc509_0034); pyruvate dehydrogenase E1 component subunit beta: pdhB (uc509_0033); acetolactate synthase I/II/III large subunit: als (uc509_1203); acetolactate synthase I/III small subunit: ilvH (uc509_1241).
